glucosinolate biosynthesis from tetrahomomethionine in an organism or community that the file does not name
Subsystem of 376_genome (pavan-kumar-s/community_modelling), a genome-scale metabolic model of an organism or community that the file does not name. It holds 7 reactions and 4 genes.

- H2O + L-Cysteine -> Pyruvate + H+ + NH3 + H2S in the cytosol. L-Cysteine hydrogen-sulfide-lyase (deaminating; pyruvate-forming) (EC 4.4.1.13, 4.4.1.6, 4.4.1.8), encoded by NODE_1_1517987_1516686 or NODE_2_1080454_1079300 or NODE_6_289448_290605 or NODE_7_21179_22393. KEGG R00782; MetaNetX MNXR96994.
- H2O + L-Cystine <-> Pyruvate + NH3 + Thiocysteine in the cytosol. L-Cystine L-Cysteine-lyase (deaminating) (EC 4.4.1.13, 4.4.1.6, 4.4.1.8), encoded by NODE_1_1517987_1516686 or NODE_2_1080454_1079300 or NODE_6_289448_290605 or NODE_7_21179_22393. KEGG R02408; MetaNetX MNXR96943.
- H2O + Cystathionine -> Pyruvate + NH3 + Homocysteine in the cytosol. Cystathionine L-homocysteine-lyase (deaminating) (EC 4.4.1.13, 4.4.1.6, 4.4.1.8), encoded by NODE_1_1517987_1516686 or NODE_2_1080454_1079300 or NODE_6_289448_290605 or NODE_7_21179_22393.
- H2O + Selenocystathionine -> Pyruvate + NH3 + Selenohomocysteine in the cytosol. Selenocystathionine L-homocysteine-lyase (deaminating) (EC 4.4.1.13, 4.4.1.6, 4.4.1.8), encoded by NODE_1_1517987_1516686 or NODE_2_1080454_1079300 or NODE_6_289448_290605 or NODE_7_21179_22393. KEGG R04941; MetaNetX MNXR104316.
- H+ + H2O + S-Alkyl-L-cysteine -> Pyruvate + NH3 + Alkyl thiol in the cytosol. S-Alkyl-L-cysteine alkylthiol-lyase (deaminating) (EC 4.4.1.13, 4.4.1.6, 4.4.1.8), encoded by NODE_1_1517987_1516686 or NODE_2_1080454_1079300 or NODE_6_289448_290605 or NODE_7_21179_22393. KEGG R02953; MetaNetX MNXR107849.
- H+ + H2O + S-Aryl-L-cysteine -> Pyruvate + NH3 + RSH in the cytosol. RS-CH2-CH(NH3+)COO- thiol-lyase (deaminating) (EC 4.4.1.13, 4.4.1.6, 4.4.1.8), encoded by NODE_1_1517987_1516686 or NODE_2_1080454_1079300 or NODE_6_289448_290605 or NODE_7_21179_22393. KEGG R03528; MetaNetX MNXR108231.
- H2O + (2R)-2-azaniumyl-4-{[(2R)-2-azaniumyl-2-carboxylatoethyl]sulfanyl}butanoate -> Pyruvate + NH3 + Homocysteine in the cytosol. L-cystathionine L-homocysteine-lyase (deaminating; pyruvate-forming) (EC 4.4.1.13, 4.4.1.6, 4.4.1.8), encoded by NODE_1_1517987_1516686 or NODE_2_1080454_1079300 or NODE_6_289448_290605 or NODE_7_21179_22393.

Genes: NODE_1_1517987_1516686, NODE_2_1080454_1079300, NODE_6_289448_290605, NODE_7_21179_22393